Reactions with no subsystem in Corynebacterium pseudotuberculosis Cp162
Subsystem of Path2Models BMID000000142446, a genome-scale metabolic model of Corynebacterium pseudotuberculosis Cp162. It holds 15 reactions and 22 genes.

- AH2 + fumarate(2-) <-> succinate(2-) + an oxidized electron acceptor in the intracellular. succinate:acceptor oxidoreductase (EC 1.3.99.1), encoded by Cp162_0239 or Cp162_0240 or Cp162_0241.
- H(+) + thioredoxin + trioxidosulfanidosulfate(1-) + O-acetyl-L-serine zwitterion <-> thioredoxin disulfide + acetate + L-cysteine zwitterion + HSO(3)(-) in the intracellular. O3-acetyl-L-serine:thiosulfate 2-amino-2-carboxyethyltransferase (reducing, L-cysteine-forming) (EC 2.5.1.47, 2.5.1.49, 4.2.99.8), encoded by Cp162_1676 or Cp162_0456.
- citrate <-> acetate + oxaloacetate in the intracellular. citrate oxaloacetate-lyase (forming acetate from the pro-S carboxymethyl group of citrate) (EC 4.1.3.6), encoded by Cp162_0649 or Cp162_1156 or Cp162_0603.
- pyruvate + 2-Hydroxyethyl-ThPP <-> H(+) + 2-acetyllactate + Thiamine diphosphate in the intracellular. 2-Acetolactate pyruvate-lyase (carboxylating) (EC 2.2.1.6), encoded by Cp162_0889.
- 2 H2O + formaldehyde <-> methanol + hydrogen peroxide in the intracellular. methanol:hydrogen-peroxide oxidoreductase (EC 1.11.1.21, 1.11.1.6, 1.11.1.7), encoded by Cp162_0178.
- isocitrate(3-) <-> citrate in the intracellular. citrate hydroxymutase (EC 4.2.1.3), encoded by Cp162_1074.
- 2 H(+) + 2-oxoglutarate + Enzyme N6-(lipoyl)lysine <-> CO(2) + [Dihydrolipoyllysine-residue succinyltransferase] S-succinyldihydrolipoyllysine in the intracellular. 2-oxoglutarate:[dihydrolipoyllysine-residue succinyltransferase]-lipoyllysine 2-oxidoreductase (decarboxylating, acceptor-succinylating) (EC 1.2.4.2), encoded by Cp162_0237 or Cp162_0473 or Cp162_1436.
- CoA + pyruvate + NAD(+) <-> NADH(2-) + CO(2) + acetyl-CoA(4-) in the intracellular. pyruvate:NAD+ 2-oxidoreductase (CoA-acetylating) (EC 1.2.1.-, 1.2.1.51, 1.2.4.1, 1.8.1.4, 2.3.1.12), encoded by Cp162_0237 or Cp162_0249 or Cp162_0473 or Cp162_1476.
- acetyl-CoA(4-) + Carboxybiotin-carboxyl-carrier protein <-> malonyl-CoA(5-) + Holo-[carboxylase] in the intracellular. Acetyl-CoA:carbon-dioxide ligase (ADP-forming) (EC 6.4.1.2), encoded by Cp162_0605 or Cp162_0477.
- ATP + bicarbonate + Holo-[carboxylase] <-> Carboxybiotin-carboxyl-carrier protein + ADP + phosphate in the intracellular. biotin-carboxyl-carrier-protein:carbon-dioxide ligase (ADP-forming) (EC 6.3.4.14), encoded by Cp162_0477 or Cp162_0605.
- CoA + 2-oxoglutarate + NAD(+) <-> NADH(2-) + CO(2) + succinyl-CoA(5-) in the intracellular. 2-Oxoglutarate dehydrogenase complex (EC 1.2.1.52, 1.2.4.2, 1.8.1.4, 2.3.1.61), encoded by Cp162_0237 or Cp162_0473 or Cp162_1436.
- NAD(+) + (2R,3S)-3-isopropylmalate(2-) <-> NADH(2-) + CO(2) + 4-methyl-2-oxopentanoate in the intracellular. RXN-13158.c (EC 1.1.1.85), encoded by Cp162_0895.
- 3 H(+) + 2 NADH(2-) + L-histidine zwitterion <-> L-histidinol(1+) + H2O + 2 NAD(+) in the intracellular. L-Histidinol:NAD+ oxidoreductase (EC 1.1.1.23), encoded by Cp162_1359.
- (2S)-2-isopropylmalate(2-) <-> (2R,3S)-3-isopropylmalate(2-) in the intracellular. 3-isopropylmalate dehydratase (EC 4.2.1.33), encoded by Cp162_0907 or Cp162_0908.
- glycine + L-tyrosine zwitterion + L-aspartate(1-) + L-lysinium(1+) + L-threonine zwitterion + L-isoleucine zwitterion + L-leucine zwitterion + L-valine zwitterion + L-argininium(1+) + L-asparagine zwitterion + glutamate(1-) + L-glutamine zwitterion + L-proline + L-histidine zwitterion + L-alanine zwitterion + L-serine + L-cysteine zwitterion + L-methionine zwitterion + L-phenylalanine + L-tryptophan zwitterion + AMP + GMP(3-) + CMP + UMP(2-) + dAMP + dGMP(2-) + dCMP(2-) + dTMP + glycogen + ATP -> ADP + phosphate + biomass in the biomass. BIOMASS_REACTION, no gene assigned.

Genes: Cp162_0239, Cp162_0240, Cp162_0241, Cp162_0649, Cp162_1156, Cp162_0603, Cp162_0477, Cp162_0605, Cp162_1676, Cp162_0456, Cp162_0889, Cp162_0178, Cp162_1074, Cp162_0237, Cp162_0249, Cp162_0473, Cp162_1476, Cp162_1436, Cp162_0895, Cp162_0907, Cp162_0908, Cp162_1359